Pantothenate and CoA biosynthesis in an organism or community that the file does not name
Subsystem of Mergem of new_model translated to metanetx (mergem v1.1.0) (natJimenez/eukaryo_methods), a genome-scale metabolic model of an organism or community that the file does not name. It holds 9 reactions and 11 genes.
The model file names no subsystems; reactions are grouped by the subsystem or pathway that their identifiers have in BiGG, VMH, KEGG or MetaCyc, so a group may be only a fragment of its pathway.

reaction | equation | compartment | EC | gene rule | PMID
MNXR146819: Acetolactate Synthase | 2 Pyruvate + H+ -> Alctt + Co2 | cytosol | - | rfr:Rfer_2478 or rub:GBA63_11955 | -
MNXR95403: Coa:Apo-[Acyl-Carrier-Protein] Pantetheinephosphotransferase | Apo-Acp + Coa <-> Adenosine 3-5-Bisphosphate + Acp | cytosol | - | cby:CLM_0365 or pri:PRIO_1766 | -
MNXR97779: 2-Dehydropantoate-Reduct-Rxn.D | Pantoate + Nadp <-> 2-Dehydropantoate + Nadph + H+ | cytosol | - | sdz:Asd1617_00381 | -
MNXR95885: Atp:Pantothenate 4'-Phosphotransferase | Pantetheine + Atp <-> Phosphopantetheine + Adp + H+ | cytosol | - | panc:E2636_08665 or bthv:CQJ30_08945 | -
MNXR103050: Atp:Pantothenate 4'-Phosphotransferase | Pan + Atp <-> Adp + H+ + 4-Phosphopantothenate | cytosol | - | panc:E2636_08665 or bthv:CQJ30_08945 | -
MNXR103119: (R)-4'-Phosphopantothenate:L-Cysteine Ligase | 4-Phosphopantothenate + Ctp + L-Cysteine -> Cmp + (R)-4'-Phosphopantothenoyl-L-Cysteine + Ppi + 2 H+ | cytosol | - | ipa:Isop_3187 | -
MNXR103098: N-[(R)-4'-Phosphopantothenoyl]-L-Cysteine Carboxy-Lyase | (R)-4'-Phosphopantothenoyl-L-Cysteine + H+ -> Phosphopantetheine + Co2 | cytosol | - | plh:VT85_14685 | -
MNXR95866: Atp:Pantothenate 4'-Phosphotransferase | N-Pantothenoylcysteine + Atp <-> Adp + H+ + (R)-4'-Phosphopantothenoyl-L-Cysteine | cytosol | - | panc:E2636_08665 or bthv:CQJ30_08945 | -
MNXR190944: Dephospho-Coa Kinase | Dephospho-Coa + Atp -> Adp + Coa + H+ | cytosol | - | aqt:FN924_11920 or tbh:Tbon_00375 | -

Genes: ipa:Isop_3187, rfr:Rfer_2478, rub:GBA63_11955, plh:VT85_14685, cby:CLM_0365, pri:PRIO_1766, sdz:Asd1617_00381, panc:E2636_08665, bthv:CQJ30_08945, aqt:FN924_11920, tbh:Tbon_00375